Metabolic pathways - Crotalus tigris (Tiger rattlesnake) (part 13 of 14)
KEGG pathway ctig01100
Organism: Crotalus tigris (Tiger rattlesnake) (Eukaryotes > Animals > Reptiles > Squamata)
Derived from the reference map by orthology, which does not show that the pathway is active here.

[Further reactions]
* Procollagen 5-hydroxy-L-lysine <=> 5-(D-Galactosyloxy)-L-lysine-procollagen. UDP-alpha-D-galactose + Procollagen 5-hydroxy-L-lysine <=> UDP + 5-(D-Galactosyloxy)-L-lysine-procollagen (R03380, EC 2.4.1.50). Catalysed by collagen beta-1,O-galactosyltransferase: COLGALT1 (120311183), COLGALT2 (120314484); lysyl hydroxylase/galactosyltransferase/glucosyltransferase: PLOD3.
* L-Hydroxylysine <=> 5-Phosphooxy-L-lysine. GTP + L-Hydroxylysine <=> GDP + 5-Phosphooxy-L-lysine (R03378, EC 2.7.1.81). Catalysed by hydroxylysine kinase: HYKK (120305563).
* 5-Phosphooxy-L-lysine <=> L-2-Aminoadipate 6-semialdehyde. 5-Phosphooxy-L-lysine + H2O <=> L-2-Aminoadipate 6-semialdehyde + Ammonia + Orthophosphate (R10270, EC 4.2.3.134). Catalysed by 5-phosphonooxy-L-lysine phospho-lyase: 120310625.
* 1-(1-Alkenyl)-sn-glycero-3-phosphoethanolamine <=> sn-Glycero-3-phosphoethanolamine. 1-(1-Alkenyl)-sn-glycero-3-phosphoethanolamine + H2O <=> Aldehyde + sn-Glycero-3-phosphoethanolamine (R03415, EC 3.3.2.2). Catalysed by alkenylglycerophosphocholine hydrolase: TMEM86B (120304397), TMEM86A (120311372).
* N6,N6,N6-Trimethyl-L-lysine <=> (3S)-3-Hydroxy-N6,N6,N6-trimethyl-L-lysine. N6,N6,N6-Trimethyl-L-lysine + 2-Oxoglutarate + Oxygen <=> (3S)-3-Hydroxy-N6,N6,N6-trimethyl-L-lysine + Succinate + CO2 (R03451, EC 1.14.11.8). Catalysed by trimethyllysine dioxygenase: TMLHE (120302672).
* 1D-myo-Inositol 3,4,5,6-tetrakisphosphate <=> 1D-myo-Inositol 1,3,4,5,6-pentakisphosphate. ATP + 1D-myo-Inositol 3,4,5,6-tetrakisphosphate <=> ADP + 1D-myo-Inositol 1,3,4,5,6-pentakisphosphate (R03479, EC 2.7.1.134). Catalysed by inositol-1,3,4-trisphosphate 5/6-kinase / inositol-tetrakisphosphate 1-kinase: ITPK1.
* Phylloquinone <=> Vitamin K1 epoxide. Phylloquinone + Oxidized dithiothreitol + H2O <=> Vitamin K1 epoxide + Dithiothreitol (R03511, EC 1.17.4.4). Catalysed by vitamin-K-epoxide reductase (warfarin-sensitive): VKORC1 (120302294), VKORC1L1 (120309254).
* Vitamin K1 epoxide <=> Phylloquinol. Gla protein + Vitamin K1 epoxide + H2O <=> Gla protein precursor + Phylloquinol + CO2 + Oxygen (R05144, EC 4.1.1.90). Catalysed by vitamin K-dependent gamma-carboxylase: 120299414, 120320110.
* 2-Hydroxyglutarate <=> 2-Oxoglutarate. 2-Hydroxyglutarate + FAD <=> 2-Oxoglutarate + FADH2 (R03534, EC 1.1.99.2). Catalysed by 2-hydroxyglutarate dehydrogenase: L2HGDH (120301818).
* Carbamate <=> Carbamoyl phosphate. ATP + Carbamate <=> ADP + Carbamoyl phosphate (R01395, EC 6.3.5.5). Catalysed by carbamoyl-phosphate synthase / aspartate carbamoyltransferase / dihydroorotase: CAD.
* L-Selenocysteine <=> L-Alanine + Hydrogen selenide. L-Selenocysteine + Reduced acceptor <=> Hydrogen selenide + L-Alanine + Acceptor (R03599, EC 4.4.1.16). Catalysed by selenocysteine lyase: SCLY (120309647).
* Hydrogen selenide <=> Selenophosphoric acid. ATP + Hydrogen selenide + H2O <=> AMP + Selenophosphoric acid + Orthophosphate (R03595, EC 2.7.9.3). Catalysed by selenide, water dikinase: 120301307, SEPHS1 (120314420).
* Selenophosphoric acid <=> L-Selenocysteinyl-tRNA(Sec). O-Phosphoseryl-tRNA(Sec) + Selenophosphoric acid + H2O <=> L-Selenocysteinyl-tRNA(Sec) + 2 Orthophosphate (R08224, EC 2.9.1.2). Catalysed by O-phospho-L-seryl-tRNASec:L-selenocysteinyl-tRNA synthase: SEPSECS (120316206).
* Linoleate <=> Phosphatidylcholine. Phosphatidylcholine + H2O <=> 1-Acyl-sn-glycero-3-phosphocholine + Linoleate (R07064, EC 3.1.1.4). Catalysed by secretory phospholipase A2: 120300813, 120300850, PLA2G1B, PLA2G3, PLA2G12A, 120312970, PLA2G10, 120319014, 120319091, 120319094, 120319095, 120319096, PLA2G12B; phospholipase B1, membrane-associated: PLB1; cytosolic phospholipase A2: 120299281, 120299849, 120299909, 120300015, 120300108, 120300167, 120304206, 120304253, 120304281, PLA2G4A, 120314609, 120315062, 120320004; HRAS-like suppressor 3: 120312559, 120317044, 120317196.
* Glutaminyl-tRNA <=> L-Glutamine. ATP + L-Glutamine + tRNA(Gln) <=> AMP + Diphosphate + Glutaminyl-tRNA (R03652, EC 6.1.1.18). Catalysed by glutaminyl-tRNA synthetase: QARS1 (120300512).
* L-Dopachrome <=> 5,6-Dihydroxyindole-2-carboxylate (R03673, EC 5.3.3.12). Catalysed by dopachrome tautomerase: DCT (120305581).
* 5,6-Dihydroxyindole-2-carboxylate <=> 5,6-Indolequinone-2-carboxylic acid. 2 5,6-Dihydroxyindole-2-carboxylate + Oxygen <=> 2 5,6-Indolequinone-2-carboxylic acid + 2 H2O (R08965, EC 1.14.18.-). Catalysed by tyrosinase-related protein 1: TYRP1 (120310337).
* 5,6-Dihydroxyindole <=> Indole-5,6-quinone. 2 5,6-Dihydroxyindole + Oxygen <=> 2 Indole-5,6-quinone + 2 H2O (R04884, EC 1.14.18.1). Catalysed by tyrosinase: TYR.
* 2-Dehydro-3-deoxy-L-fuconate <=> L-Fuconate. L-Fuconate <=> 2-Dehydro-3-deoxy-L-fuconate + H2O (R03688, EC 4.2.1.68). Catalysed by L-fuconate dehydratase: 120303036.
* Aminoacetone <=> Methylglyoxal. Aminoacetone + H2O + Oxygen <=> Methylglyoxal + Ammonia + Hydrogen peroxide (R02529, EC 1.4.3.21, 1.4.3.4). Catalysed by monoamine oxidase: 120309840, 120309841; primary-amine oxidase: 120301028, 120301029, 120301030, 120302386, 120302392, 120302393, 120302394.
* Linoleoyl-CoA <=> gamma-Linolenoyl-CoA. Linoleoyl-CoA + 2 Ferrocytochrome b5 + Oxygen + 2 H+ <=> gamma-Linolenoyl-CoA + 2 Ferricytochrome b5 + 2 H2O (R03814, EC 1.14.19.3). Catalysed by acyl-CoA 6-desaturase (Delta-6 desaturase): 120312451.
* Phylloquinone <=> Phylloquinol. Phylloquinone + NADH + H+ <=> Phylloquinol + NAD+ (R03816, EC 1.6.5.2). Catalysed by NAD(P)H dehydrogenase (quinone): NQO1.
* Tryparedoxin <=> Tryparedoxin disulfide. 2'-Deoxyribonucleoside diphosphate + Tryparedoxin disulfide + H2O <=> Ribonucleoside diphosphate + Tryparedoxin (R08363, EC 1.17.4.1). Catalysed by ribonucleoside-diphosphate reductase subunit M1: RRM1; ribonucleoside-diphosphate reductase subunit M2: RRM2B, RRM2.
* Protein lysine <=> Protein N6-methyl-L-lysine. Protein lysine + S-Adenosyl-L-methionine <=> Protein N6-methyl-L-lysine + S-Adenosyl-L-homocysteine (R03875, EC 2.1.1.354, 2.1.1.355, 2.1.1.356, 2.1.1.357, 2.1.1.359, 2.1.1.360, 2.1.1.361, 2.1.1.364, 2.1.1.367, 2.1.1.370, 2.1.1.371, 2.1.1.60). Catalysed by [histone H3]-lysine9 N-methyltransferase (ecotropic virus integration site 1 protein): MECOM (120305498); [histone H3]-lysine4 N-trimethyltransferase ASH1L: ASH1L (120317174); [histone H3]-lysine4 N-trimethyltransferase MLL1: KMT2A (120307243); [histone H3]-lysine4 N-trimethyltransferase MLL2: KMT2D (120306148); [histone H3]-lysine4 N-trimethyltransferase MLL3: KMT2C (120310214); [histone H3]-lysine4 N-trimethyltransferase MLL5: KMT2E (120313722); [histone H3]-lysine9 N-trimethyltransferase SUV39H: SUV39H1 (120306632); [histone H3]-lysine9 N-trimethyltransferase EHMT: EHMT1 (120300707), EHMT2 (120305187); [histone H3]-lysine4 N-trimethyltransferase SETD1: SETD1A (120302200), SETD1B (120316755); [histone H3]-lysine36 N-trimethyltransferase: SETD2 (120319695); [histone H3]-lysine36 N-dimethyltransferase NSD2: NSD2 (120309917); [histone H3]-lysine4 N-dimethyltransferase / [histone H3]-lysine27 N-dimethyltransferase: NSD3 (120312916); [histone H3]-lysine4/36 N-trimethyltransferase SMYD: SMYD3 (120300691), SMYD1 (120302718), SMYD2 (120314688); [histone H3]-lysine79 N-trimethyltransferase: DOT1L (120301364); [histone H4]-lysine20 N-methyltransferase SETD8: KMT5A (120316702); [histone H3]-lysine27 N-trimethyltransferase EZH2: EZH2 (120316554); [histone H3]-lysine4 N-methyltransferase: SETD7 (120308391); [histone H3]-lysine9 N-trimethyltransferase PRDM2: PRDM2 (120318954); [histone H3]-lysine36 N-dimethyltransferase SETMAR: 120304037; [histone H3]-lysine4 N-trimethyltransferase MLL4: KMT2B (120300040); [histone H3]-lysine36 N-dimethyltransferase NSD1: NSD1 (120314083); [histone H3]-lysine27 N-trimethyltransferase EZH1: EZH1 (120301016); [histone H3]-lysine9 N-trimethyltransferase SETDB2: SETDB2 (120300411); calmodulin-lysine N-methyltransferase: 120317024; [histone H4]-lysine20 N-methyltransferase PRDM6: PRDM6 (120301984); [histone H3]-lysine4 N-trimethyltransferase PRDM7/9: 120312043; [histone H3]-lysine9 N-methyltransferase: PRDM16 (120319206).
* Protein N6-methyl-L-lysine <=> Protein N6,N6-dimethyl-L-lysine. S-Adenosyl-L-methionine + Protein N6-methyl-L-lysine <=> S-Adenosyl-L-homocysteine + Protein N6,N6-dimethyl-L-lysine (R04866, EC 2.1.1.354, 2.1.1.355, 2.1.1.356, 2.1.1.357, 2.1.1.359, 2.1.1.360, 2.1.1.362, 2.1.1.370, 2.1.1.371, 2.1.1.60). Catalysed by [histone H3]-lysine4 N-trimethyltransferase ASH1L: ASH1L; [histone H3]-lysine4 N-trimethyltransferase MLL1: KMT2A; [histone H3]-lysine4 N-trimethyltransferase MLL2: KMT2D; [histone H3]-lysine4 N-trimethyltransferase MLL3: KMT2C; [histone H3]-lysine4 N-trimethyltransferase MLL5: KMT2E; [histone H3]-lysine9 N-trimethyltransferase SUV39H: SUV39H1; [histone H3]-lysine9 N-trimethyltransferase EHMT: EHMT1, EHMT2; [histone H3]-lysine4 N-trimethyltransferase SETD1: SETD1A, SETD1B; [histone H3]-lysine36 N-trimethyltransferase: SETD2; [histone H3]-lysine36 N-dimethyltransferase NSD2: NSD2; [histone H3]-lysine4 N-dimethyltransferase / [histone H3]-lysine27 N-dimethyltransferase: NSD3; [histone H3]-lysine4/36 N-trimethyltransferase SMYD: SMYD3, SMYD1, SMYD2; [histone H3]-lysine79 N-trimethyltransferase: DOT1L; [histone H4]-N-methyl-L-lysine20 N-methyltransferase: KMT5B (120302588), KMT5C (120304505); [histone H3]-lysine27 N-trimethyltransferase EZH2: EZH2; [histone H3]-lysine9 N-trimethyltransferase PRDM2: PRDM2; [histone H3]-lysine36 N-dimethyltransferase SETMAR: 120304037; [histone H3]-lysine4 N-trimethyltransferase MLL4: KMT2B; [histone H3]-lysine36 N-dimethyltransferase NSD1: NSD1; [histone H3]-lysine27 N-trimethyltransferase EZH1: EZH1; [histone H3]-lysine9 N-trimethyltransferase SETDB2: SETDB2; calmodulin-lysine N-methyltransferase: 120317024; [histone H3]-lysine4 N-trimethyltransferase PRDM7/9: 120312043.
* Protein N6,N6-dimethyl-L-lysine <=> Protein N6,N6,N6-trimethyl-L-lysine. S-Adenosyl-L-methionine + Protein N6,N6-dimethyl-L-lysine <=> S-Adenosyl-L-homocysteine + Protein N6,N6,N6-trimethyl-L-lysine (R04867, EC 2.1.1.354, 2.1.1.355, 2.1.1.356, 2.1.1.359, 2.1.1.360, 2.1.1.366, 2.1.1.60). Catalysed by [histone H3]-lysine4 N-trimethyltransferase ASH1L: ASH1L; [histone H3]-lysine4 N-trimethyltransferase MLL1: KMT2A; [histone H3]-lysine4 N-trimethyltransferase MLL2: KMT2D; [histone H3]-lysine4 N-trimethyltransferase MLL3: KMT2C; [histone H3]-lysine4 N-trimethyltransferase MLL5: KMT2E; [histone H3]-lysine9 N-trimethyltransferase SUV39H: SUV39H1; [histone H3]-lysine9 N-trimethyltransferase EHMT: EHMT1, EHMT2; [histone H3]-N6,N6-dimethyl-lysine9 N-methyltransferase: SETDB1 (120317077); [histone H3]-lysine4 N-trimethyltransferase SETD1: SETD1A, SETD1B; [histone H3]-lysine36 N-trimethyltransferase: SETD2; [histone H3]-lysine36 N-dimethyltransferase NSD2: NSD2; [histone H3]-lysine4 N-dimethyltransferase / [histone H3]-lysine27 N-dimethyltransferase: NSD3; [histone H3]-lysine4/36 N-trimethyltransferase SMYD: SMYD3, SMYD1, SMYD2; [histone H3]-lysine79 N-trimethyltransferase: DOT1L; [histone H3]-lysine27 N-trimethyltransferase EZH2: EZH2; [histone H3]-lysine9 N-trimethyltransferase PRDM2: PRDM2; [histone H3]-lysine4 N-trimethyltransferase MLL4: KMT2B; [histone H3]-lysine36 N-dimethyltransferase NSD1: NSD1; [histone H3]-lysine27 N-trimethyltransferase EZH1: EZH1; [histone H3]-lysine9 N-trimethyltransferase SETDB2: SETDB2; calmodulin-lysine N-methyltransferase: 120317024; [histone H3]-lysine4 N-trimethyltransferase PRDM7/9: 120312043.
* Glutaminyl-tRNA <=> L-Glutamyl-tRNA(Gln). Glutaminyl-tRNA + L-Glutamate + Orthophosphate + ADP <=> L-Glutamyl-tRNA(Gln) + L-Glutamine + ATP + H2O (R03905, EC 6.3.5.7). Catalysed by aspartyl-tRNA(Asn)/glutamyl-tRNA(Gln) amidotransferase subunit A: QRSL1 (120311520); aspartyl-tRNA(Asn)/glutamyl-tRNA(Gln) amidotransferase subunit B: GATB (120309314); aspartyl-tRNA(Asn)/glutamyl-tRNA(Gln) amidotransferase subunit C: GATC (120297903).
* Chondroitin <=> Dermatan (R04104, EC 5.1.3.19). Catalysed by chondroitin-glucuronate 5-epimerase: DSEL (120297716), DSE (120313526).
* 3-Hydroxyisovaleryl-CoA <=> 3-Methylcrotonyl-CoA. 3-Hydroxyisovaleryl-CoA <=> 3-Methylcrotonyl-CoA + H2O (R04137, EC 4.2.1.17). Catalysed by enoyl-CoA hydratase: ECHS1; enoyl-CoA hydratase / 3-hydroxyacyl-CoA dehydrogenase / 3,2-trans-enoyl-CoA isomerase: EHHADH; enoyl-CoA hydratase / long-chain 3-hydroxyacyl-CoA dehydrogenase: HADHA.
* 2-Acyl-1-alkyl-sn-glycero-3-phosphate <=> 1-Alkyl-2-acylglycerol. 2-Acyl-1-alkyl-sn-glycero-3-phosphate + H2O <=> 1-Alkyl-2-acylglycerol + Orthophosphate (R04162, EC 3.1.3.4). Catalysed by phospholipid phosphatase: PLPP2, PLPP3, 120306173, PLPP1.
* Globoside <=> alpha-D-Galactosyl-(1->4)-beta-D-galactosyl-(1->4)-beta-D-glucosyl-(1<->1)-ceramide. alpha-D-Galactosyl-(1->4)-beta-D-galactosyl-(1->4)-beta-D-glucosyl-(1<->1)-ceramide + N-Acetyl-D-galactosamine <=> Globoside + H2O (R04184, EC 3.2.1.52). Catalysed by hexosaminidase: 120304722, HEXA, HEXB.
* alpha-D-Galactosyl-(1->4)-beta-D-galactosyl-(1->4)-beta-D-glucosyl-(1<->1)-ceramide <=> Lactosylceramide. alpha-D-Galactosyl-(1->4)-beta-D-galactosyl-(1->4)-beta-D-glucosyl-(1<->1)-ceramide + H2O <=> D-Galactose + Lactosylceramide (R03618, EC 3.2.1.22). Catalysed by alpha-galactosidase: GLA.
* (2S,3S)-3-Hydroxy-2-methylbutanoyl-CoA <=> 2-Methylacetoacetyl-CoA. (2S,3S)-3-Hydroxy-2-methylbutanoyl-CoA + NAD+ <=> 2-Methylacetoacetyl-CoA + NADH + H+ (R04203, EC 1.1.1.178, 1.1.1.35). Catalysed by 3-hydroxyacyl-CoA dehydrogenase: HADH; enoyl-CoA hydratase / 3-hydroxyacyl-CoA dehydrogenase / 3,2-trans-enoyl-CoA isomerase: EHHADH; 3-hydroxyacyl-CoA dehydrogenase / 3-hydroxy-2-methylbutyryl-CoA dehydrogenase: HSD17B10 (120311302).
* (2S,3S)-3-Hydroxy-2-methylbutanoyl-CoA <=> 2-Methylbut-2-enoyl-CoA. (2S,3S)-3-Hydroxy-2-methylbutanoyl-CoA <=> 2-Methylbut-2-enoyl-CoA + H2O (R04204, EC 4.2.1.17). Catalysed by enoyl-CoA hydratase: ECHS1; enoyl-CoA hydratase / 3-hydroxyacyl-CoA dehydrogenase / 3,2-trans-enoyl-CoA isomerase: EHHADH; enoyl-CoA hydratase / long-chain 3-hydroxyacyl-CoA dehydrogenase: HADHA.
* 2-Methylbut-2-enoyl-CoA <=> (S)-2-Methylbutanoyl-CoA. (S)-2-Methylbutanoyl-CoA + Acceptor <=> 2-Methylbut-2-enoyl-CoA + Reduced acceptor (R03172, EC 1.3.8.1, 1.3.8.5, 1.3.8.7). Catalysed by butyryl-CoA dehydrogenase: ACADS; acyl-CoA dehydrogenase: ACADM; short-chain 2-methylacyl-CoA dehydrogenase: ACADSB.
* 2-Aminoethylphosphonate <=> CMP-2-aminoethylphosphonate. CTP + 2-Aminoethylphosphonate <=> Diphosphate + CMP-2-aminoethylphosphonate (R04247, EC 2.7.7.14). Catalysed by ethanolamine-phosphate cytidylyltransferase: PCYT2.
* CMP-2-aminoethylphosphonate <=> Diacylglyceryl-2-aminoethylphosphonate. CMP-2-aminoethylphosphonate + 1,2-Diacyl-sn-glycerol <=> CMP + Diacylglyceryl-2-aminoethylphosphonate (R04920, EC 2.7.8.1). Catalysed by ethanolaminephosphotransferase: SELENOI; choline/ethanolamine phosphotransferase: CEPT1.
* trans-3-Hydroxy-L-proline <=> 1-Pyrroline-2-carboxylate. trans-3-Hydroxy-L-proline <=> 1-Pyrroline-2-carboxylate + H2O (R04374, EC 4.2.1.77). Catalysed by trans-L-3-hydroxyproline dehydratase: L3HYPDH (120297162).
* 1-(1-Alkenyl)-sn-glycero-3-phosphoethanolamine <=> O-1-Alk-1-enyl-2-acyl-sn-glycero-3-phosphoethanolamine. Acyl-CoA + 1-(1-Alkenyl)-sn-glycero-3-phosphoethanolamine <=> CoA + O-1-Alk-1-enyl-2-acyl-sn-glycero-3-phosphoethanolamine (R04413, EC 2.3.1.121). Catalysed by lysophospholipid acyltransferase: LPCAT4.
* O-1-Alk-1-enyl-2-acyl-sn-glycero-3-phosphoethanolamine <=> 1-Alkyl-2-acylglycerophosphoethanolamine. 1-Alkyl-2-acylglycerophosphoethanolamine + 2 Ferrocytochrome b5 + Oxygen + 2 H+ <=> O-1-Alk-1-enyl-2-acyl-sn-glycero-3-phosphoethanolamine + 2 Ferricytochrome b5 + 2 H2O (R04571, EC 1.14.19.77). Catalysed by plasmanylethanolamine desaturase: 120308776.
* O-1-Alk-1-enyl-2-acyl-sn-glycero-3-phosphoethanolamine <=> 1-Alkenyl-2-acylglycerol. O-1-Alk-1-enyl-2-acyl-sn-glycero-3-phosphoethanolamine + CMP <=> 1-Alkenyl-2-acylglycerol + CDP-ethanolamine (R07384, EC 2.7.8.1). Catalysed by ethanolaminephosphotransferase: SELENOI; choline/ethanolamine phosphotransferase: CEPT1.
* O-1-Alk-1-enyl-2-acyl-sn-glycero-3-phosphoethanolamine <=> 2-Acyl-1-(1-alkenyl)-sn-glycero-3-phosphate. O-1-Alk-1-enyl-2-acyl-sn-glycero-3-phosphoethanolamine + H2O <=> 2-Acyl-1-(1-alkenyl)-sn-glycero-3-phosphate + Ethanolamine (R07385, EC 3.1.4.4). Catalysed by phospholipase D1/2: PLD2, PLD1; phospholipase D3/4: PLD3.
* Phosphatidylinositol-3,4,5-trisphosphate <=> 1-Phosphatidyl-D-myo-inositol 4,5-bisphosphate. Phosphatidylinositol-3,4,5-trisphosphate + H2O <=> 1-Phosphatidyl-D-myo-inositol 4,5-bisphosphate + Orthophosphate (R04513, EC 3.1.3.67). Catalysed by phosphatidylinositol-3,4,5-trisphosphate 3-phosphatase and dual-specificity protein phosphatase PTEN: PTEN.
* Phosphatidylinositol-3,4,5-trisphosphate <=> 1-Phosphatidyl-D-myo-inositol 4,5-bisphosphate. ATP + 1-Phosphatidyl-D-myo-inositol 4,5-bisphosphate <=> ADP + Phosphatidylinositol-3,4,5-trisphosphate (R04545, EC 2.7.1.153). Catalysed by phosphatidylinositol-4,5-bisphosphate 3-kinase catalytic subunit alpha/beta/delta: 120299739, PIK3CB (120308507), PIK3CA (120313478), PIK3CD (120319021); phosphatidylinositol-4,5-bisphosphate 3-kinase catalytic subunit gamma: PIK3CG (120313008).
* D-Galactosyl-N-acetyl-D-galactosaminyl-(N-acetylneuraminyl)-D-galactosyl-D-glucosylceramide <=> N-Acetyl-D-galactosaminyl-(N-acetylneuraminyl)-D-galactosyl-D-glucosylceramide. D-Galactosyl-N-acetyl-D-galactosaminyl-(N-acetylneuraminyl)-D-galactosyl-D-glucosylceramide + H2O <=> N-Acetyl-D-galactosaminyl-(N-acetylneuraminyl)-D-galactosyl-D-glucosylceramide + D-Galactose (R04633, EC 3.2.1.23). Catalysed by beta-galactosidase: GLB1.
* N-Acetyl-D-galactosaminyl-(N-acetylneuraminyl)-D-galactosyl-D-glucosylceramide <=> GM3. N-Acetyl-D-galactosaminyl-(N-acetylneuraminyl)-D-galactosyl-D-glucosylceramide + H2O <=> GM3 + N-Acetyl-D-galactosamine (R04586, EC 3.2.1.52). Catalysed by hexosaminidase: 120304722, HEXA, HEXB.
* GM3 <=> Lactosylceramide. Lactosylceramide + N-Acetylneuraminate <=> GM3 + H2O (R03491, EC 3.2.1.18). Catalysed by sialidase-1: NEU1; sialidase-2/3/4: 120309319, 120309323, 120309324, 120309325, 120315566, 120315992.
* 17alpha,21-Dihydroxy-5beta-pregnane-3,11,20-trione <=> Cortisone. 17alpha,21-Dihydroxy-5beta-pregnane-3,11,20-trione + NADP+ <=> Cortisone + NADPH + H+ (R02893, EC 1.3.1.3). Catalysed by 3-oxo-5-beta-steroid 4-dehydrogenase: AKR1D1.
* Dihydrocortisol <=> Cortisol. Dihydrocortisol + NADP+ <=> Cortisol + NADPH + H+ (R02841, EC 1.3.1.3). Catalysed by 3-oxo-5-beta-steroid 4-dehydrogenase: AKR1D1.
* 21-Deoxycortisol <=> 11beta-Hydroxyprogesterone. 21-Deoxycortisol + [Oxidized NADPH---hemoprotein reductase] + H2O <=> 11beta-Hydroxyprogesterone + [Reduced NADPH---hemoprotein reductase] + Oxygen (R04852, EC 1.14.14.19). Catalysed by steroid 17alpha-monooxygenase / 17alpha-hydroxyprogesterone deacetylase: 120316288.
* 5-Hydroxyindoleacetaldehyde <=> 5-Hydroxyindoleacetate. 5-Hydroxyindoleacetaldehyde + NAD+ + H2O <=> 5-Hydroxyindoleacetate + H+ + NADH (R04903, EC 1.2.1.3). Catalysed by aldehyde dehydrogenase (NAD+): ALDH16A1, ALDH3A2, ALDH2; aldehyde dehydrogenase family 9 member A1: ALDH9A1; aldehyde dehydrogenase family 7 member A1: ALDH7A1.
* 5-Hydroxyindoleacetaldehyde <=> 5-Hydroxyindoleacetate. 5-Hydroxyindoleacetaldehyde + Oxygen + H2O <=> 5-Hydroxyindoleacetate + Hydrogen peroxide (R04904, EC 1.2.3.1). Catalysed by aldehyde oxidase: AOX1.
* 5-Hydroxykynurenamine <=> 4,6-Dihydroxyquinoline. 5-Hydroxykynurenamine + H2O + Oxygen <=> 4,6-Dihydroxyquinoline + Ammonia + Hydrogen peroxide + H2O (R04908, EC 1.4.3.4). Catalysed by monoamine oxidase: 120309840, 120309841.
* 5-Hydroxykynurenamine <=> 5-Hydroxykynurenine. 5-Hydroxykynurenamine + CO2 <=> 5-Hydroxykynurenine (R04909, EC 4.1.1.28). Catalysed by aromatic-L-amino-acid/L-tryptophan decarboxylase: DDC.
* Se-Methyl-L-selenocysteine <=> Methaneselenol. Se-Methyl-L-selenocysteine + H2O <=> Pyruvate + Ammonia + Methaneselenol (R09366, EC 4.4.1.1, 4.4.1.13). Catalysed by kynurenine---oxoglutarate transaminase / cysteine-S-conjugate beta-lyase / glutamine---phenylpyruvate transaminase: KYAT3, KYAT1; cystathionine gamma-lyase: CTH.
* L-Selenocystathionine <=> Selenohomocysteine. L-Selenocystathionine + H2O <=> Selenohomocysteine + Ammonia + Pyruvate (R04941, EC 4.4.1.13). Catalysed by kynurenine---oxoglutarate transaminase / cysteine-S-conjugate beta-lyase / glutamine---phenylpyruvate transaminase: KYAT3, KYAT1.
* Selenohomocysteine <=> L-Selenomethionine. Selenohomocysteine + 5-Methyltetrahydropteroyltri-L-glutamate <=> L-Selenomethionine + Tetrahydropteroyltri-L-glutamate (R09365, EC 2.1.1.13). Catalysed by 5-methyltetrahydrofolate--homocysteine methyltransferase: MTR.
* L-Selenomethionine <=> Methaneselenol. L-Selenomethionine + H2O <=> Methaneselenol + Ammonia + 2-Oxobutanoate (R04770, EC 4.4.1.1). Catalysed by cystathionine gamma-lyase: CTH.
* L-Selenomethionine <=> Selenomethionyl-tRNA(Met). ATP + L-Selenomethionine + tRNA(Met) <=> AMP + Diphosphate + Selenomethionyl-tRNA(Met) (R04773, EC 6.1.1.10). Catalysed by methionyl-tRNA synthetase: MARS2 (120302456), MARS1 (120319358).
* D-Urobilinogen <=> Bilirubin beta-diglucuronide. Bilirubin beta-diglucuronide + 2 H2O + 3 Reduced acceptor <=> D-Urobilinogen + 2 D-Glucuronate + 3 Acceptor (R04979, EC 3.2.1.31). Catalysed by beta-glucuronidase: GUSB.
* GA1 <=> GA2. GA1 + H2O <=> GA2 + D-Galactose (R05112, EC 3.2.1.23). Catalysed by beta-galactosidase: GLB1.
* GA2 <=> Lactosylceramide. GA2 + H2O <=> Lactosylceramide + N-Acetyl-D-galactosamine (R03492, EC 3.2.1.52). Catalysed by hexosaminidase: 120304722, HEXA, HEXB.
* trans-3-Chloroacrylic acid <=> trans-3-Chloroallyl aldehyde. trans-3-Chloroallyl aldehyde + H2O <=> trans-3-Chloroacrylic acid + 2 H+ (R05237, EC 1.2.1.3). Catalysed by aldehyde dehydrogenase (NAD+): ALDH16A1, ALDH3A2, ALDH2.
* trans-3-Chloroallyl aldehyde <=> trans-3-Chloro-2-propene-1-ol. trans-3-Chloro-2-propene-1-ol + NAD+ <=> trans-3-Chloroallyl aldehyde + NADH + H+ (R05233, EC 1.1.1.1). Catalysed by S-(hydroxymethyl)glutathione dehydrogenase / alcohol dehydrogenase: 120316102.
* cis-3-Chloroacrylic acid <=> cis-3-Chloroallyl aldehyde. cis-3-Chloroallyl aldehyde + H2O <=> cis-3-Chloroacrylic acid + 2 H+ (R05238, EC 1.2.1.3). Catalysed by aldehyde dehydrogenase (NAD+): ALDH16A1, ALDH3A2, ALDH2.
* cis-3-Chloroallyl aldehyde <=> cis-3-Chloro-2-propene-1-ol. cis-3-Chloro-2-propene-1-ol + NAD+ <=> cis-3-Chloroallyl aldehyde + NADH + H+ (R05234, EC 1.1.1.1). Catalysed by S-(hydroxymethyl)glutathione dehydrogenase / alcohol dehydrogenase: 120316102.
* Chloroacetic acid <=> Chloroacetaldehyde. Chloroacetaldehyde + NAD+ + H2O <=> Chloroacetic acid + NADH + H+ (R05286, EC 1.2.1.3). Catalysed by aldehyde dehydrogenase (NAD+): ALDH16A1, ALDH3A2, ALDH2.
* cis-2-Chloro-4-carboxymethylenebut-2-en-1,4-olide <=> 2-Chloromaleylacetate. cis-2-Chloro-4-carboxymethylenebut-2-en-1,4-olide + H2O <=> 2-Chloromaleylacetate (R05511, EC 3.1.1.45). Catalysed by carboxymethylenebutenolidase: CMBL, 120301750, 120316656.
* Reduced riboflavin <=> Riboflavin. Reduced riboflavin + NADP+ <=> Riboflavin + NADPH + H+ (R05707, EC 1.5.1.30). Catalysed by biliverdin reductase / flavin reductase: BLVRB.
* 1-Phosphatidyl-1D-myo-inositol 3,5-bisphosphate <=> 1-Phosphatidyl-1D-myo-inositol 3-phosphate. ATP + 1-Phosphatidyl-1D-myo-inositol 3-phosphate <=> ADP + 1-Phosphatidyl-1D-myo-inositol 3,5-bisphosphate (R05802, EC 2.7.1.150). Catalysed by 1-phosphatidylinositol-3-phosphate 5-kinase: PIKFYVE (120312322).
* Sialyl-Tn antigen <=> Tn antigen. CMP-N-acetylneuraminate + Tn antigen <=> CMP + Sialyl-Tn antigen (R05911, EC 2.4.3.3). Catalysed by alpha-N-acetylgalactosaminide alpha-2,6-sialyltransferase (sialyltransferase 7A): ST6GALNAC1.
* GT1aalpha <=> GD1a. CMP-N-acetylneuraminate + GD1a <=> CMP + GT1aalpha (R05945). Catalysed by N-acetylgalactosaminide alpha-2,6-sialyltransferase (sialyltransferase 7F): ST6GALNAC6 (120298117).
* GQ1balpha <=> GT1b. CMP-N-acetylneuraminate + GT1b <=> CMP + GQ1balpha (R05951). Catalysed by N-acetylgalactosaminide alpha-2,6-sialyltransferase (sialyltransferase 7F): ST6GALNAC6.
* GD1a <=> GM1b. CMP-N-acetylneuraminate + GM1b <=> CMP + GD1a (R05959, EC 2.4.3.7). Catalysed by N-acetylgalactosaminide alpha-2,6-sialyltransferase (sialyltransferase 7C): ST6GALNAC3; N-acetylgalactosaminide alpha-2,6-sialyltransferase (sialyltransferase 7D): ST6GALNAC4; N-acetylgalactosaminide alpha-2,6-sialyltransferase (sialyltransferase 7E): ST6GALNAC5 (120314044); N-acetylgalactosaminide alpha-2,6-sialyltransferase (sialyltransferase 7F): ST6GALNAC6.
* Forssman antigen <=> Globoside. H2O + Forssman antigen <=> N-Acetyl-D-galactosamine + Globoside (R05966, EC 3.2.1.49). Catalysed by alpha-N-acetylgalactosaminidase: NAGA (120304707), 120319293.
* Globo-H <=> Galactosylgloboside. GDP-L-fucose + Galactosylgloboside <=> GDP + Globo-H (R05968, EC 2.4.1.69). Catalysed by galactoside 2-L-fucosyltransferase 1/2: FUT2.
* Sialyl-3-paragloboside <=> IV3NeuAc,III3Fuc-nLc4Cer. GDP-L-fucose + Sialyl-3-paragloboside <=> GDP + IV3NeuAc,III3Fuc-nLc4Cer (R06075, EC 2.4.1.-). Catalysed by galactoside alpha-1,3-fucosyltransferase 4: FUT4; galactoside alpha-1,3-fucosyltransferase 7: FUT7 (120308647).
* Gal-TypeIIA glycolipid <=> Type IIIH glycolipid. GDP-L-fucose + Gal-TypeIIA glycolipid <=> GDP + Type IIIH glycolipid (R06031, EC 2.4.1.69). Catalysed by galactoside 2-L-fucosyltransferase 1/2: FUT2.
* 20-HETE <=> Arachidonate. Arachidonate + [Reduced NADPH---hemoprotein reductase] + Oxygen <=> 20-HETE + [Oxidized NADPH---hemoprotein reductase] + H2O (R07041, EC 1.14.14.80). Catalysed by long-chain fatty acid omega-monooxygenase: 120308250.
* 11H-14,15-EETA <=> 15(S)-HPETE. 15(S)-HPETE <=> 11H-14,15-EETA (R07043, EC 1.14.14.1). Catalysed by cytochrome P450 family 2 subfamily C: 120296915, 120298505, 120298506, 120298507, 120317803; cytochrome P450 family 2 subfamily C8: 120296912, 120296913, 120298508, 120317800, 120317801.
* 15(S)-HPETE <=> Arachidonate. Arachidonate + Oxygen <=> 15(S)-HPETE (R01593, EC 1.13.11.33). Catalysed by arachidonate 15-lipoxygenase (second type) / 8-lipoxygenase (S-type): 120305738.
* 15(S)-HPETE <=> (15S)-15-Hydroxy-5,8,11-cis-13-trans-eicosatetraenoate. 2 Glutathione + 15(S)-HPETE <=> Glutathione disulfide + (15S)-15-Hydroxy-5,8,11-cis-13-trans-eicosatetraenoate + H2O (R07035, EC 1.11.1.12). Catalysed by phospholipid-hydroperoxide glutathione peroxidase: GPX4.
* 15(S)-HPETE <=> 15H-11,12-EETA (R07042, EC 1.14.14.1). Catalysed by cytochrome P450 family 2 subfamily C: 120296915, 120298505, 120298506, 120298507, 120317803; cytochrome P450 family 2 subfamily C8: 120296912, 120296913, 120298508, 120317800, 120317801.
* 19(S)-HETE <=> Arachidonate. Arachidonate + [Reduced NADPH---hemoprotein reductase] + Oxygen <=> 19(S)-HETE + [Oxidized NADPH---hemoprotein reductase] + H2O (R07046, EC 1.14.14.80). Catalysed by long-chain fatty acid omega-monooxygenase: 120308250.
* 9(10)-EpOME <=> Linoleate. Linoleate + Oxygen + NADPH + H+ <=> 9(10)-EpOME + NADP+ + H2O (R07055, EC 1.14.14.1). Catalysed by cytochrome P450 family 2 subfamily C: 120296915, 120298505, 120298506, 120298507, 120317803; cytochrome P450 family 3 subfamily A: 120315615, 120315616, 120315617, 120315618, 120315772, 120315817; cytochrome P450 family 2 subfamily C8: 120296912, 120296913, 120298508, 120317800, 120317801.
* 12(13)-EpOME <=> Linoleate. Linoleate + Oxygen + NADPH + H+ <=> 12(13)-EpOME + NADP+ + H2O (R07056, EC 1.14.14.1). Catalysed by cytochrome P450 family 2 subfamily C: 120296915, 120298505, 120298506, 120298507, 120317803; cytochrome P450 family 3 subfamily A: 120315615, 120315616, 120315617, 120315618, 120315772, 120315817; cytochrome P450 family 2 subfamily C8: 120296912, 120296913, 120298508, 120317800, 120317801.
